# PRPP Biosynthesis (SMP0449685, PW466765)

Organism: Escherichia coli W
Category: Metabolite Pathway / Metabolic
Propagated by homology from SMP0000926

## Description
The biosynthesis of phosphoribosyl pyrophosphate begins as a product of the pentose phosphate and D-ribose 5-phosphate interaction. When catalyzed with a phosphopentomutase, the product is a ribose 1-phosphate. Ribose 1-phosphate can interact spontaneously with ATP resulting in a release of hydrogen ion, ADP and a ribose 1,5-biphosphate. Ribose 1,5-biphosphate is then phosphorylated through a ribose 1,5-bisphosphokinase resulting in the release of ADP and phosphoribosyl pyrophosphate. Phosphoribosyl pyrophosphate will then participate in the purine nucleotides de novo biosynthesis pathway. Alternatively pentose phosphate and D-ribose 5-phosphate's interaction can be phosphorylated through an ATP driven ribose-phosphate diphosphokinase resulting in a release of a hydrogen ion, an AMP and a phosphoribosyl pyrophosphate which will again participate in the purine nucleotides de novo biosynthesis pathway.

## References
PMID 3009477, PMID 2542328, PMID 8905232, PMID 7610040, PMID 9278503, PMID 16738553, PMID 12700258, PMID 2155230, PMID 1840580